Phosphotransferase system (PTS) - Bacillus thuringiensis Al Hakam
KEGG pathway btl02060
Organism: Bacillus thuringiensis Al Hakam (Prokaryotes > Bacteria > Bacilli > Bacillus)
Projected from a reference pathway through KEGG orthologs, so not all of it need apply to this organism.
Class: Environmental Information Processing > Membrane transport

[Interactions and regulation (reference wiring, genes placed by orthology)]
- ptsI activates ptsH by phosphorylation.
- ptsH activates crr, nagE, scrA, the complex of treP + crr, the complex of celB + celA + celC, ptsG and manP by phosphorylation.
- crr is linked to D-Glucose 6-phosphate (relation type not given).
- ptsG is linked to D-Glucose 6-phosphate (relation type not given).
- nagE is linked to N-Acetyl-D-glucosamine 6-phosphate (relation type not given).
- crr is linked to Maltose 6'-phosphate/D-Glucose 6-phosphate (relation type not given).
- scrA is linked to Sucrose 6-phosphate (relation type not given).
- crr is linked to Arbutin 6-phosphate/Salicin 6-phosphate/6-Phospho-beta-D-glucosyl-(1,4)-D-glucose (relation type not given).
- crr is linked to N-Acetylmuramic acid 6-phosphate (relation type not given).
- The complex of treP + crr is linked to alpha,alpha'-Trehalose 6-phosphate (relation type not given).
- manP activates D-Mannose 6-phosphate by phosphorylation.
- The complex of celB + celA + celC is linked to N,N'-Diacetylchitobiose 6'-phosphate/6-Phospho-beta-D-glucosyl-(1,4)-D-glucose (relation type not given).
- ptsH activates fruA by phosphorylation.
- D-Glucose is linked to crr (relation type not given).
- BALH_3345 [fruK] is linked to beta-D-Fructose 1,6-bisphosphate (relation type not given).
- N-Acetyl-D-glucosamine is linked to nagE (relation type not given).
- Maltose/D-Glucose is linked to crr (relation type not given).
- D-Glucose/D-Glucoside is linked to ptsG (relation type not given).
- Sucrose is linked to scrA (relation type not given).
- Arbutin/Salicin/Cellobiose is linked to crr (relation type not given).
- alpha,alpha-Trehalose is linked to the complex of treP + crr (relation type not given).
- N-Acetylmuramate is linked to crr (relation type not given).
- D-Mannose activates manP by phosphorylation.
- Cellobiose/Chitobiose is linked to the complex of celB + celA + celC (relation type not given).

[Genes]
- ptsI (BALH_3664): phosphoenolpyruvate--protein phosphotransferase [K08483; EC 2.7.3.9]
- ptsH (BALH_3665): phosphocarrier protein HPr [K02784]
- ptsG (BALH_3666): PTS system D-glucose-specific IIB component, Glc family / PTS system D-glucose-specific IIC component, Glc family / PTS system D-glucose-specific IIA component, Glc family [K20118; EC 2.7.1.199]
- crr (BALH_4820): PTS system IIA component, Glc family [K02777; EC 2.7.1.-]
- nagE (BALH_0438): PTS system N-acetylglucosamine-specific IIB component, Glc family / PTS system N-acetylglucosamine-specific IIC component, Glc family [K02804; EC 2.7.1.193]
- ptsG (BALH_0370): PTS system maltose-specific IIB component, Glc family / PTS system maltose-specific IIC component, Glc family [K20108; EC 2.7.1.208]
- scrA (BALH_0690): PTS system sucrose-specific IIB component, Glc family / PTS system sucrose-specific IIC component, Glc family [K02810; EC 2.7.1.211]
- scrA (BALH_0746): PTS system IIC component, Glc family / PTS system IIB component, Glc family [K02810; EC 2.7.1.211]
- treP (BALH_0568): PTS system trehalose-specific IIC component, Glc family / PTS system trehalose-specific IIB component, Glc family [K02819; EC 2.7.1.201]
- manP (BALH_4764): PTS system D-mannose-specific IIB component, Fru family / PTS system D-mannose-specific IIC component, Fru family / PTS system D-mannose-specific IIA component, Fru family [K25814; EC 2.7.1.191]
- celC (BALH_0719): PTS system, cellobiose-specific IIA component [K02759; EC 2.7.1.196, 2.7.1.205]
- celC (BALH_4702): PTS system, cellobiose-specific IIA component [K02759; EC 2.7.1.196, 2.7.1.205]
- celC (BALH_4708): PTS system, cellobiose-specific IIA component [K02759; EC 2.7.1.196, 2.7.1.205]
- celA (BALH_0720): PTS system, cellobiose-specific IIB component [K02760; EC 2.7.1.196, 2.7.1.205]
- celA (BALH_2193): PTS system, diacetylchitobiose-specific IIB component [K02760; EC 2.7.1.196, 2.7.1.205]
- celA (BALH_4704): PTS system, lichenan-specific IIB component [K02760; EC 2.7.1.196, 2.7.1.205]
- celA (BALH_4710): PTS system, cellobiose-specific IIB subunit [K02760; EC 2.7.1.196, 2.7.1.205]
- celB (BALH_0721): PTS system, cellobiose-specific IIC component [K02761]
- celB (BALH_2194): PTS system, diacetylchitobiose-specific IIC component [K02761]
- celB (BALH_4703): PTS system, cellobiose-specific IIC component [K02761]
- celB (BALH_4709): PTS system, cellobiose-specific IIC component [K02761]
- fruA (BALH_3344): PTS system D-fructose-specific IIA component (F1P-forming), Frc family / PTS system D-fructose-specific IIC component (F1P-forming), Frc family / PTS system D-fructose-specific IIB component (F1P-forming), Frc family [K02770; EC 2.7.1.202]
- BALH_3345: fructose-1-phosphate kinase [K00882; EC 2.7.1.56]
